De Novo Triacylglycerol Biosynthesis TG(14:1(9Z)/20:3(8Z,11Z,14Z)/18:3(9Z,12Z,15Z)) (SMP0032581, PW033481)

Organism: Homo sapiens
Category: Metabolite Pathway / Metabolic

Steps
1. NADH + Dihydroxyacetone phosphate + Hydrogen Ion => NAD + Glycerol 3-phosphate; catalysed by Glycerol-3-phosphate dehydrogenase [NAD(+)], cytoplasmic (GPD1)
2. Myristoleoyl-CoA + Glycerol 3-phosphate => Coenzyme A + LPA(14:1(9Z)/0:0); catalysed by Glycerol-3-phosphate acyltransferase 1, mitochondrial (GPAM)
3. Dihomo-gamma-Linolenoyl-CoA + LPA(14:1(9Z)/0:0) => Coenzyme A + PA(14:1(9Z)/20:3(8Z,11Z,14Z)); catalysed by 1-acyl-sn-glycerol-3-phosphate acyltransferase alpha (AGPAT1)
4. PA(14:1(9Z)/20:3(8Z,11Z,14Z)) + Water => DG(14:1(9Z)/20:3(8Z,11Z,14Z)/0:0) + Phosphate; catalysed by Phosphatidate phosphatase LPIN1 (LPIN1)
5. DG(14:1(9Z)/20:3(8Z,11Z,14Z)/0:0) + alpha-Linolenoyl-CoA => Coenzyme A + TG(14:1(9Z)/20:3(8Z,11Z,14Z)/18:3(9Z,12Z,15Z)); catalysed by Diacylglycerol O-acyltransferase 1 (DGAT1)

Linked pathways
Glycolysis via Dihydroxyacetone phosphate

Proteins
Glycerol-3-phosphate acyltransferase 1, mitochondrial (GPAM, Q9HCL2); Glycerol-3-phosphate dehydrogenase [NAD(+)], cytoplasmic (GPD1, P21695); 1-acyl-sn-glycerol-3-phosphate acyltransferase alpha (AGPAT1, Q99943); Diacylglycerol O-acyltransferase 1 (DGAT1, O75907); Phosphatidate phosphatase LPIN1 (LPIN1, Q14693)

Metabolites
Coenzyme A; DG(14:1(9Z)/20:3(8Z,11Z,14Z)/0:0); Dihomo-gamma-Linolenoyl-CoA; Dihydroxyacetone phosphate; Glycerol 3-phosphate; Hydrogen Ion; LPA(14:1(9Z)/0:0); Myristoleoyl-CoA; NAD; NADH; PA(14:1(9Z)/20:3(8Z,11Z,14Z)); Phosphate; TG(14:1(9Z)/20:3(8Z,11Z,14Z)/18:3(9Z,12Z,15Z)); Water; alpha-Linolenoyl-CoA

Description
A triglyceride (TG, triacylglycerol, TAG, or triacylglyceride) is an ester derived from glycerol and three fatty acids. Triglycerides are the main constituents of body fat in humans and other animals, as well as vegetable fat. They are also present in the blood to enable the bidirectional transference of adipose fat and blood glucose from the liver, and are a major component of human skin oils. (Wikipedia) De novo biosynthesis of triglycerides is also known as the phosphatidic acid pathway, and it is mainly associated with the liver and adipose tissue. All membrane-localized enzymes are coloured dark green in the image. First, dihydroxyacetone phosphate (or glycerone phosphate) from glycolysis is used by the cytosolic enzyme glycerol-3-phosphate dehydrogenase [NAD(+)] to synthesize sn-glycerol 3-phosphate. Second, the mitochondrial outer membrane enzyme glycerol-3-phosphate acyltransferase esterifies an acyl-group to the sn-1 position of sn-glycerol 3-phosphate to form 1-acyl-sn-glycerol 3-phosphate (lysophosphatidic acid or LPA). The next three steps are localized to the endoplasmic reticulum membrane. The enzyme 1-acyl-sn-glycerol-3-phosphate acyltransferase converts LPA into phosphatidic acid (1,2-diacyl-sn-glycerol 3-phosphate) by esterifying an acyl-group to the sn-2 position of the glycerol backbone. Next, magnesium-dependent phosphatidate phosphatase catalyzes the conversion of phosphatidic acid into diacylglycerol. Last, the enzyme diacylglycerol O-acyltransferase synthesizes triacylglycerol from diacylglycerol and a fatty acyl-CoA.

References
PMID 18238778, PMID 21873652, PMID 16214399, PMID 8944226, PMID 24549054, PMID 7772607, PMID 14702039, PMID 17974005